Gut microbiome atlas model msp_1259c: Peptidoglycan biosynthesis
Organism: Clostridiales bacterium S5-A14a (metagenomic species pangenome msp_1259c)
12 reactions.
The model file names no subsystems; reactions are grouped by the subsystem or pathway that their identifiers have in BiGG, VMH, KEGG or MetaCyc, so a group may be only a fragment of its pathway.

reaction | equation | compartment | EC | gene rule | PMID
UDP-N-acetylmuramoyl-L-alanyl-D-glutamate:L-lysine ligase | ATP + L-Lysine + UDP-N-acetylmuramoyl-L-alanyl-D-glutamate → ADP + Phosphate + H+ + UDP-N-acetylmuramoyl-L-alanyl-D-glutamyl-L-lysine | cytosol | 6.3.2.7 | - | -
UDP-N-acetylmuramoyl-L-alanyl-D-glutamyl-L-lysine:alanyl-D-alanine | ATP + Ala-Ala + UDP-N-acetylmuramoyl-L-alanyl-D-glutamyl-L-lysine → ADP + Phosphate + H+ + UDP-N-acetylmuramoyl-L-alanyl-D-glutamyl-L-lysyl-D-alanyl-D-alanine | cytosol | 6.3.2.10 | - | -
UDP-N-acetylmuramoyl-L-alanyl-D-glutamate:L-lysine ligase | ATP + L-Lysine + UDP-N-acetylmuramoyl-L-alanyl-D-glutamate → ADP + Phosphate + H+ + UDP-N-acetylmuramoyl-L-alanyl-gamma-D-glutamyl-L-lysine | cytosol | 6.3.2.7 | - | -
UDP-N-acetylmuramoyl-L-alanyl-D-glutamyl-L-lysine:alanyl-D-alanine | ATP + Ala-Ala + UDP-N-acetylmuramoyl-L-alanyl-gamma-D-glutamyl-L-lysine → ADP + Phosphate + H+ + UDPMurAc(oyl-L-Ala-D-gamma-Glu-L-Lys-D-Ala-D-Ala) | cytosol | 6.3.2.10 | - | -
UDPMurAc(oyl-L-Ala-D-gamma-Glu-L-Lys-D-Ala-D-Ala):undecaprenyl- | Undecaprenylphosphate + UDPMurAc(oyl-L-Ala-D-gamma-Glu-L-Lys-D-Ala-D-Ala) ⇌ UMP + MurAc(oyl-L-Ala-D-gamma-Glu-L-Lys-D-Ala-D-Ala)-diphospho- undecaprenol | cytosol | 2.7.8.13 | - | -
UDPMurAc(oyl-L-Ala-D-gamma-Glu-L-Lys-D-Ala-D-Ala):undecaprenyl- | Undecaprenylphosphate + UDP-N-acetylmuramoyl-L-alanyl-D-glutamyl-6-carboxy-L-lysyl-D-alanyl- D-alanine ⇌ UMP + Undecaprenyl-diphospho-N-acetylmuramoyl-L-alanyl-D-glutamyl-meso-2-6-diaminopimeloyl-D-alanyl-D-alanine | cytosol | 2.7.8.13 | - | -
UDP-N-acetylglucosamine-N-acetylmuramyl-(pentapeptide)pyrophosphoryl-undecaprenol N-acetylglucosamine transferase | UDP-N-acetylglucosamine + Undecaprenyl-diphospho-N-acetylmuramoyl-L-alanyl-D-glutamyl-meso-2-6-diaminopimeloyl-D-alanyl-D-alanine ⇌ UDP + Undecaprenyl-diphospho-N-acetylmuramoyl--N-acetylglucosamine-L-ala-D-glu-meso-2-6-diaminopimeloyl-D-ala-D-ala | cytosol | 2.4.1.227 | - | -
UDP-N-acetylglucosamine-N-acetylmuramyl-(pentapeptide)pyrophosphoryl-undecaprenol N-acetylglucosamine transferase | UDP-N-acetylglucosamine + MurAc(oyl-L-Ala-D-gamma-Glu-L-Lys-D-Ala-D-Ala)-diphospho- undecaprenol ⇌ UDP + Undecaprenyl-diphospho-N-acetylmuramoyl-(N-acetylglucosamine)-L-alanyl-gamma-D-glutamyl-L-lysyl-D-alanyl-D-alanine | cytosol | 2.4.1.227 | - | -
Undecaprenyl-diphospho-N-acetylmuramoyl-(N-acetylglucosamine)- | ATP + NH3 + Undecaprenyl-diphospho-N-acetylmuramoyl-(N-acetylglucosamine)-L-alanyl-gamma-D-glutamyl-L-lysyl-D-alanyl-D-alanine → ADP + Phosphate + H+ + Undecaprenyl-diphospho-N-acetylmuramoyl-(N-acetylglucosamine)-L-alanyl-D-isoglutaminyl-L-lysyl-D-alanyl-D-alanine | cytosol | 6.3.1.2 | - | -
glycyl-tRNA:undecaprenyl-diphospho-N-acetylmuramoyl-(N-acetylglucosamine)-L-alanyl-D-isoglutaminyl-L-lysyl-D-alanyl-D-alanine N6-glycyltransferase | Undecaprenyl-diphospho-N-acetylmuramoyl-(N-acetylglucosamine)-L-alanyl-D-isoglutaminyl-L-lysyl-D-alanyl-D-alanine + Glycyl-tRNA(Gly) ⇌ tRNA(Gly) + Und-PP-MurNAc-(GlcNAc)-L-Ala-D-isoglutaminyl-L-Lys-(Gly)-D-Ala-D-Ala | cytosol | 2.3.2.- | - | -
Undecaprenyl-diphosphate phosphohydrolase | H2O + Bactoprenyl diphosphate → Phosphate + H+ + Undecaprenylphosphate | cytosol | 3.6.1.27 | - | -
L-alanyl-tRNA:undecaprenyl-diphospho-N-acetylmuramoyl-(N-acetylglucosamine)-L-alanyl-gamma-D-glutamyl-L-lysyl-(L-alanyl)-D-alanyl-D-alanine alanyltransferase | L-Alanyl-tRNA + Undecaprenyl-diphospho-N-acetylmuramoyl-(N-acetylglucosamine)-L-alanyl-gamma-D-glutamyl-L-lysyl-(L-alanyl)-D-alanyl-D-alanine ⇌ tRNA(Ala) + Undecaprenyl-diphospho-N-acetylmuramoyl-(N-acetylglucosamine)-L-alanyl-gamma-D-glutamyl-L-lysyl-(L-alanyl-L-alanyl)-D-alanyl-D-alanine | cytosol | 2.3.2.- | - | -